SRR9222363.asm1 (Gibbons-Lab/2021_microbiome_course_data): Stickland Reaction
Organism: an organism or community that the file does not name
4 reactions and 3 genes.
The model file names no subsystems; reactions are grouped by the subsystem or pathway that their identifiers have in BiGG, VMH, KEGG or MetaCyc, so a group may be only a fragment of its pathway.

1. Branched-chain-amino-acid transaminase
   (S)-3-Methyl-2-oxopentanoate + L-Glutamate <=> 2-Oxoglutarate + L-Isoleucine  (cytosol)
   Genes: k141_84_100

2. D-alanine transaminase, EC 2.6.1.21
   2-Oxoglutarate + D-Alanine <=> D-Glutamate + Pyruvate  (cytosol)
   Genes: k141_139_48
   Rhea 15869, 15870; KEGG R01148; MetaNetX MNXR95696

3. OIVD2E
   (S)-3-Methyl-2-oxopentanoate + Coenzyme A + 4 H+ + Nicotinamide adenine dinucleotide => CO2 + 2-methylbutanoyl-CoA + Nicotinamide adenine dinucleotide - reduced  (cytosol)

4. VOR2bE
   3-Methyl-2-oxobutanoate + Coenzyme A + Oxidized ferredoxin => CO2 + Reduced ferredoxin + H+ + Isobutyryl-CoA  (cytosol)
   Genes: k141_106_113

Genes: k141_139_48, k141_84_100, k141_106_113